testcomputeFluxSplitsData (opencobra/cobratoolbox): Glycine, serine, alanine, and threonine metabolism
Organism: Homo sapiens
15 reactions and 16 genes.

- 5,6,7,8-Tetrahydrofolate + L-Serine <-> H2O + Glycine + 5,10-Methylenetetrahydrofolate in the mitochondrion. Glycine Hydroxymethyltransferase, Reversible, Mitochondrial (EC 2.1.2.1), encoded by SHMT2 or SHMT1. PMID 8505317, 8611185, 9038835.
- H+ + Glycine + Succinyl Coenzyme A -> CoA + CO2 + 5-Amino-4-Oxopentanoate in the mitochondrion. 5-Aminolevulinate Synthase (EC 2.3.1.37), encoded by ALAS2 or GCAT or ALAS1 or ALAS1. PMID 2263504.
- Oxygen + H2O + Sarcosine -> Hydrogen Peroxide + Glycine + Formaldehyde in the peroxisome. Sarcosine Oxidase, Peroxisomal (EC 1.5.3.1), encoded by PIPOX. PMID 10642506.
- Acetyl Coenzyme A + L-Homoserine -> H+ + CoA + Acetylhomoserine in the mitochondrion. Acetylation of Homoserine, no gene assigned. PMID 24816252. metabolome data: actyl-threonine in blood. Similar activity as EC 2.3.1.1 - amino-acid N-acetyltransferase, localization in mitochondrial. One proton added to product side for mass and charge balance.
- H2O + O-Phospho-L-Serine -> Orthophosphate + L-Serine in the cytosol. Phosphoserine Phosphatase (L-Serine) (EC 3.1.3.3), encoded by PSPHP1 or PSPH. PMID 9188776, 9573387.
- Pyruvate + L-Serine -> L-Alanine + 3-Hydroxypyruvate in the cytosol. L-Serine:Pyruvate Aminotransferase (EC 2.6.1.51), encoded by AGXT. PMID 10347152, 6469715.
- L-Serine + 5,6,7,8-Tetrahydrofolate -> H2O + Glycine + 5,10-Methylenetetrahydrofolate in the cytosol. Glycine Hydroxymethyltransferase, Reversible (EC 2.1.2.1), encoded by SHMT1 or SHMT1. PMID 8505317, 8611185, 9038835.
- H2O + Glycine + 5,10-Methylenetetrahydrofolate -> L-Serine + 5,6,7,8-Tetrahydrofolate in the cytosol. Glycine Hydroxymethyltransferase, Reversible (EC 2.1.2.1), encoded by SHMT1 or SHMT1. PMID 8505317, 8611185, 9038835.
- NAD+ + Choline -> H+ + NADH + Betaine Aldehyde in the cytosol. HMR_4696 (EC 1.1.99.1), encoded by CHDH.
- H2O + NADP+ + Betaine Aldehyde <-> 2 H+ + NADPH + Glycine Betaine in the cytosol. P-Cumic Alcohol:NADP+ Oxidoreductase (EC 1.2.1.8), encoded by ALDH7A1. PMID 10505788, 7646513.
- Oxygen + Glycolate -> Hydrogen Peroxide + Glyoxylate in the cytosol. Glycolate:Oxygen 2-Oxidoreductase (EC 1.1.3.15), encoded by HAO1 or HAO2. PMID 11997390, 10191290, 12368403.
- ATP + L-Homoserine -> H+ + ADP + O-Phosphonato-L-Homoserine in the cytosol. ATP:L-Homoserine O-Phosphotransferase (EC 2.7.1.39), no gene assigned.
- H2O + O-Phosphonato-L-Homoserine -> Orthophosphate + L-Threonine in the cytosol. Threonine Synthase (EC 4.2.3.1), encoded by THNSL1. PMID 12014993, 9755848.
- L-Threonine -> Ammonium + 2-Oxobutanoate in the cytosol. L-Threonine Deaminase (EC 4.3.1.19), encoded by SDS or SDSL. PMID 12361482. Previous EC number: 4.2.1.16. New EC number 4.3.1.19. Can't enter this....
- NAD+ + 2-Oxobutanoate + CoA -> NADH + CO2 + Propanoyl Coenzyme A in the cytosol. 2-Oxobutanoate Dehydrogenase, Cytosolic (EC 1.2.7.2), no gene assigned. as shown in Lehninger (4th ed.) for threonine degradation MM

Genes: ALAS2, GCAT, ALAS1, SHMT2, SHMT1, PIPOX, AGXT, ALDH7A1, PSPHP1, PSPH, THNSL1, SDS, SDSL, CHDH, HAO1, HAO2